AGORA 1.03 Yersinia rohdei ATCC 43380: Aminosugar metabolism
Organism: Yersinia rohdei ATCC 43380
15 reactions and 19 genes.

reaction | equation | compartment | EC | gene rule | PMID
N-Acetylneuraminate lyase | N-acetylneuraminate → N-acetyl-D-mannosamine + pyruvate | cytosol | 4.1.3.3 | g.2092.peg.2867 or g.2092.peg.2867 | -
N-Acetyl-D-Mannosamine Kinase | N-acetyl-D-mannosamine + ATP → N-acetyl-D-mannosamine 6-phosphate(2-) + ADP + H+ | cytosol | 2.7.1.60 | g.2092.peg.2718 | -
N-acetylmannosamine 6-phosphate epimerase | N-acetyl-D-mannosamine 6-phosphate(2-) ⇌ N-acetyl-D-glucosamine 6-phosphate(2-) | cytosol | 5.1.3.9 | g.2092.peg.2552 | -
Phosphoacetylglucosamine Mutase | N-acetyl-D-glucosamine 6-phosphate(2-) ⇌ N-Acetyl-D-glucosamine 1-phosphate | cytosol | 5.4.2.3 | g.2092.peg.2975 | -
UDP-N-Acetylglucosamine Diphosphorylase | N-Acetyl-D-glucosamine 1-phosphate + H+ + UTP → Diphosphate + UDP-N-acetyl-alpha-D-glucosamine(2-) | cytosol | 2.7.7.23 | 527004.3.peg.1040 | -
UDP-N-acetylglucosamine 2-epimerase | UDP-N-acetyl-alpha-D-glucosamine(2-) ⇌ UDP-N-acetyl-D-mannosamine | cytosol | 5.1.3.14 | g.2092.peg.240 | -
UDP-N-acetyl-D-glucosamine 2-epimerase (Hydrolysis) | H2O + UDP-N-acetyl-alpha-D-glucosamine(2-) ⇌ N-acetyl-D-mannosamine + H+ + UDP | cytosol | 3.2.1.183, 5.1.3.14, 5.1.3.7 | g.2092.peg.240 | -
UDP-N-Acetylglucosamine 4-Epimerase | UDP-N-acetyl-alpha-D-glucosamine(2-) ⇌ UDP-N-acetyl-D-galactosamine(2-) | cytosol | 5.1.3.2, 5.1.3.7 | g.2092.peg.3419 or (g.2092.peg.2047 or g.2092.peg.3419 or g.2092.peg.446) | -
UDP-N-acetylglucosamine acyltransferase | (R)-3-Hydroxytetradecanoyl-[acyl-carrier protein] + UDP-N-acetyl-alpha-D-glucosamine(2-) ⇌ acyl carrier protein + UDP-3-O-(3-hydroxytetradecanoyl)-N-acetylglucosamine | cytosol | 2.3.1.129 | g.2092.peg.1633 or g.2092.peg.1610 or g.2092.peg.1024 | -
UDP-N-acetylglucosamine 1-carboxyvinyltransferase (EC 2.5.1.7) | Phosphoenolpyruvate + UDP-N-acetyl-alpha-D-glucosamine(2-) ⇌ phosphate + UDP-N-acetyl-3-O-(1-carboxyvinyl)-D-glucosamine | cytosol | 2.5.1.7 | g.2092.peg.1502 | -
N-Acetylglucosamine-6-Phosphate Deacetylase | N-acetyl-D-glucosamine 6-phosphate(2-) + H2O → acetate + D-Glucosamine 6-phosphate | cytosol | 3.5.1.25 | g.2092.peg.2970 | -
Glucosamine-6-Phosphate Deaminase | D-Glucosamine 6-phosphate + H2O → D-Fructose 6-phosphate + Ammonium | cytosol | 3.5.99.6 | g.2092.peg.2475 | -
Glutamine-Fructose-6-Phosphate Transaminase | D-Fructose 6-phosphate + L-glutamine → D-Glucosamine 6-phosphate + L-glutamate(1-) | cytosol | 2.6.1.16 | 527004.3.peg.1039 | -
Hexosaminidase | N,N-diacetylchitobiose + H2O ⇌ 2 N-acetyl-D-glucosamine | cytosol | 3.2.1.52 | g.2092.peg.2925 | -
CDPglucose 4,6-hydro-lyase | CDPglucose → CDP-4-dehydro-6-deoxy-D-glucose + H2O | cytosol | - | g.2092.peg.3832 or g.2092.peg.3739 | -